Lactobacillus salivarius strain KLA002 (Tjmoutinho/Lactobacillus): genome-scale metabolic model of Ligilactobacillus salivarius
File 1624.84.xml in the GitHub repository Tjmoutinho/Lactobacillus.

The model has 1024 reactions, 1102 metabolites and 501 genes. Metabolites by compartment: cytosol 1014, extracellular 88.
The model file names no subsystems; reactions are grouped by the subsystem or pathway that their identifiers have in BiGG, VMH, KEGG or MetaCyc, so a group may be only a fragment of its pathway.

Subsystems (reactions, genes):
- Reactions with no subsystem: 279, 205
- Transport: 95, 67
- Exchange and demand reactions: 89, 0
- Purine metabolism: 44, 34
- Pyrimidine metabolism: 39, 35
- Glycolysis / Gluconeogenesis: 22, 28
- Glycine, serine and threonine metabolism: 18, 22
- Fatty acid biosynthesis: 18, 5
- Amino sugar and nucleotide sugar metabolism: 17, 20
- Porphyrin and chlorophyll metabolism: 16, 2
- Arginine and proline metabolism: 15, 17
- Galactose metabolism: 13, 15
- Pentose phosphate pathway: 13, 17
- Cysteine and methionine metabolism: 12, 12
- Ubiquinone and other terpenoid-quinone biosynthesis: 12, 6
- Pantothenate and CoA biosynthesis: 11, 6
- Alanine, aspartate and glutamate metabolism: 11, 15
- Glycerophospholipid metabolism: 10, 9
- Fructose and mannose metabolism: 10, 12
- One carbon pool by folate: 10, 6
- Propanoate metabolism: 8, 10
- Primary bile acid biosynthesis: 8, 4
- Pyruvate metabolism: 8, 12
- Terpenoid backbone biosynthesis: 8, 8
- Nicotinate and nicotinamide metabolism: 8, 7
- Peptidoglycan biosynthesis: 7, 4
- Streptomycin biosynthesis: 7, 8
- Fatty acid elongation: 7, 1
- Lysine biosynthesis: 7, 4
- Vitamin B6 metabolism: 7, 5
- Folate biosynthesis: 7, 3
- Pentose and glucuronate interconversions: 7, 10
- Naphthalene degradation: 7, 4
- Starch and sucrose metabolism: 6, 6
- Anthocyanin biosynthesis: 6, 1
- Thiamine metabolism: 6, 5
- Geraniol degradation: 5, 3
- Glyoxylate and dicarboxylate metabolism: 5, 4
- Glutathione metabolism: 4, 5
- Phenylalanine metabolism: 4, 4
- Glycerolipid metabolism: 4, 6
- Atrazine degradation: 4, 3
- Valine, leucine and isoleucine degradation: 4, 2
- Retinol metabolism: 4, 4
- Histidine metabolism: 4, 4
- Methane metabolism: 3, 5
- alpha-Linolenic acid metabolism: 3, 1
- Taurine and hypotaurine metabolism: 3, 6
- Fatty Acid Degradation: 3, 4
- Steroid biosynthesis: 3, 1
- Carbon fixation in photosynthetic organisms: 3, 4
- D-Alanine metabolism: 3, 3
- Phenylalanine, tyrosine and tryptophan biosynthesis: 3, 3
- Drug metabolism - cytochrome P450: 3, 3
- Tryptophan metabolism: 3, 2
- D-Glutamine and D-glutamate metabolism: 3, 3
- Sphingolipid metabolism: 2, 1
- Benzoate degradation: 2, 2
- Limonene and pinene degradation: 2, 1
- glycerol-3-phosphate to cytochrome bo oxidase electron transfer: 2, 1
- beta-Alanine metabolism: 2, 3
- Ascorbate and aldarate metabolism: 2, 2
- Inositol phosphate metabolism: 2, 1
- Riboflavin metabolism: 2, 1
- Aminobenzoate degradation: 2, 2
- Ether lipid metabolism: 2, 1
- superpathway of chorismate metabolism: 2, 1
- Polycyclic aromatic hydrocarbon degradation: 2, 1
- Lysine degradation: 2, 1
- Chloroalkane and chloroalkene degradation: 2, 3
- Carotenoid biosynthesis: 2, 4
- Glycosphingolipid biosynthesis - ganglio series: 2, 2
- Drug metabolism - other enzymes: 2, 2
- Tyrosine metabolism: 2, 5
- glycine betaine biosynthesis IV (from glycine): 2, 0
- S-adenosyl-L-methionine cycle I: 1, 1
- (aminomethyl)phosphonate degradation: 1, 1
- Phosphonate and phosphinate metabolism: 1, 1
- pyruvate fermentation to opines: 1, 1
- L-proline biosynthesis II (from arginine): 1, 3
- poly(ribitol phosphate) wall teichoic acid biosynthesis I (B. subtilis): 1, 1
- fructan biosynthesis: 1, 1
- glycerol degradation I: 1, 3
- citrate lyase activation: 1, 1
- Butirosin and neomycin biosynthesis: 1, 1
- Clavulanic acid biosynthesis: 1, 2
- acetyl-CoA fermentation to butanoate II: 1, 1
- Synthesis and degradation of ketone bodies: 1, 1
- Lipoic acid metabolism: 1, 1
- succinoglycan biosynthesis: 1, 1
- Flavone and flavonol biosynthesis: 1, 1
- Butanoate metabolism: 1, 1
- rubber biosynthesis: 1, 1
- Nitrogen metabolism: 1, 1
- sophoraflavanone G biosynthesis: 1, 1
- galactitol degradation: 1, 2
- glycerol degradation V: 1, 3
- heterolactic fermentation: 1, 1
- ATP biosynthesis: 1, 5
- Citrate cycle (TCA cycle): 1, 1
- Lipopolysaccharide biosynthesis: 1, 1
- superpathway of methylglyoxal degradation: 1, 2
- aerobic respiration I (cytochrome c): 1, 3
- lactose degradation II: 1, 1
- Toluene degradation: 1, 1
- Penicillin and cephalosporin biosynthesis: 1, 1
- Cyanoamino acid metabolism: 1, 1
- Selenocompound metabolism: 1, 1
- Metabolism of xenobiotics by cytochrome P450: 1, 3
- L-methionine salvage from L-homocysteine: 1, 1
- L-lysine biosynthesis V: 1, 1
- Styrene degradation: 1, 1
- C5-Branched dibasic acid metabolism: 1, 1
- sedoheptulose bisphosphate bypass: 1, 3
- Polyketide sugar unit biosynthesis: 1, 2
- pentose phosphate pathway (oxidative branch) I: 1, 1
- 2'-deoxymugineic acid phytosiderophore biosynthesis: 1, 1
- superpathway of pentose and pentitol degradation: 1, 1
- superpathway of ergosterol biosynthesis I: 1, 0
- enterobacterial common antigen biosynthesis: 1, 0
- L-leucine degradation I: 1, 0
- L-isoleucine degradation I: 1, 0

Biomass reaction GramPositiveBiomass auto biomass: 41.2914 ATP + 0.00793966 NAD + 0.00793966 NADP + 0.00793966 CoA + 0.00793966 FAD + 0.00793966 Pyridoxal phosphate + 0.00793966 S-Adenosyl-L-methionine + 0.261005 L-Glutamate + 0.00793966 Heme + 0.00793966 Mn2+ + 0.409331 Glycine + 0.00793966 Zn2+ + 0.267561 L-Alanine + 0.0424026 GTP + 0.323695 L-Lysine + 0.148326 L-Aspartate + 0.00793966 GSH + 0.00793966 Sulfate + 0.193398 L-Arginine + 0.0261242 CTP + 0.261005 L-Glutamine + 0.216753 L-Serine + 0.00793966 TPP + 0.00793966 Cu2+ + 0.113498 L-Methionine + 0.0282247 UTP + 0.00793966 Ca2+ + 0.0544956 L-Tryptophan + 0.176189 L-Phenylalanine + 41.257 H+ + 0.11104 L-Tyrosine + 0.056954 L-Cysteine + 0.00793966 Tetrahydrofolate + 0.00793966 Cl- + 0.34746 L-Leucine + 0.0180567 dATP + 0.00793966 Putrescine + 0.0819482 L-Histidine + 0.161028 L-Proline + 0.148326 L-Asparagine + 0.00793966 Co2+ + 0.307716 L-Valine + 0.186842 L-Threonine + 0.00793966 Calomide + 0.00793966 10-Formyltetrahydrofolate + 0.00793966 K+ + 0.00793966 Riboflavin + 0.00882141 dGTP + 0.00793966 Mg + 0.00793966 Spermidine + 0.270429 L-Isoleucine + 0.00793966 5-Methyltetrahydrofolate + 0.00882141 dCTP + 0.0180567 TTP + 0.00793966 Siroheme + 0.00180606 Bactoprenyl diphosphate + 0.00793966 Fe2+ + 0.00793966 fe3 + 0.00180606 tcam + 0.00793966 ACP + 0.00793966 2-Demethylmenaquinone 8 + 0.00793966 Menaquinone 8 + 0.00858713 phosphatidylethanolamine dioctadecanoyl + 0.00858713 Phosphatidylglycerol dioctadecanoyl + 0.00793966 Ubiquinone-8 + 0.00180606 Peptidoglycan polymer (n subunits) + 0.00180606 glycerol teichoic acid (n=45), linked, unsubstituted + 0.00180606 glycerol teichoic acid (n=45), linked, D-ala substituted + 0.00180606 glycerol teichoic acid (n=45), linked, glucose substituted + 0.00858713 Diisoheptadecanoylphosphatidylethanolamine + 0.00858713 Dianteisoheptadecanoylphosphatidylethanolamine + 0.00858713 Diisoheptadecanoylphosphatidylglycerol + 0.00858713 Dianteisoheptadecanoylphosphatidylglycerol + 0.00180606 Stearoyllipoteichoic acid (n=24), linked, unsubstituted + 0.00180606 Isoheptadecanoyllipoteichoic acid (n=24), linked, unsubstituted + 0.00180606 Anteisoheptadecanoyllipoteichoic acid (n=24), linked, unsubstituted + 0.00180606 Stearoyllipoteichoic acid (n=24), linked, glucose substituted + 0.00180606 Isoheptadecanoyllipoteichoic acid (n=24), linked, glucose substituted + 0.00180606 Anteisoheptadecanoyllipoteichoic acid (n=24), linked, glucose substituted + 0.00180606 Stearoyllipoteichoic acid (n=24), linked, N-acetyl-D-glucosamine + 0.00180606 Isoheptadecanoyllipoteichoic acid (n=24), linked, N-acetyl-D-glucosamine + 0.00180606 Anteisoheptadecanoyllipoteichoic acid (n=24), linked, N-acetyl-D-glucosamine + 0.00180606 Stearoyllipoteichoic acid (n=24), linked, D-alanine substituted + 0.00180606 Isoheptadecanoyllipoteichoic acid (n=24), linked, D-alanine substituted + 0.00180606 Anteisoheptadecanoyllipoteichoic acid (n=24), linked, D-alanine substituted + 0.00858713 Stearoylcardiolipin (B. subtilis) + 0.00858713 Isoheptadecanoylcardiolipin (B. subtilis) + 0.00858713 Anteisoheptadecanoylcardiolipin (B. subtilis) + Protein biosynthesis + DNA replication + RNA transcription => 45.354 H2O + 41.257 ADP + 41.2491 Phosphate + 0.184903 PPi + 0.00793966 Dimethylbenzimidazole + 0.00793966 Cobinamide + Biomass + 0.00793966 apo-ACP + 0.00722423 Peptidoglycan polymer (n-1 subunits)